DF (cumbof/muODE): L-glutamine degradation I
Organism: an organism or community that the file does not name
4 reactions and 2 genes.

1. L-Glutamine amidohydrolase, EC 3.5.1.38, 3.5.1.2
   H2O + L-Glutamine => NH3 + L-Glutamate  (cytosol)
   Genes: CP102279_1_2237

2. L-Asparagine amidohydrolase, EC 3.5.1.38, 3.5.1.2
   H2O + L-Asparagine => NH3 + L-Aspartate  (cytosol)
   Genes: CP102279_1_2237

3. L-Aspartate ammonia-lyase, EC 4.3.1.1
   L-Aspartate => NH3 + Fumarate  (cytosol)
   Genes: CP102279_1_2237 or CP102279_1_140

4. D-Glutamine amidohydrolase, EC 3.5.1.38, 3.5.1.2
   H2O + D-Glutamine => NH3 + D-Glutamate  (cytosol)
   Genes: CP102279_1_2237

Genes: CP102279_1_2237, CP102279_1_140